One subsystem of ViNE_precursor (diCenzo-GC/ViNE_Reconstruction), a genome-scale metabolic model of an organism or community that the file does not name: 29 reactions and 110 genes.

1. 1-phosphatidylinositol 4-kinase
   Leave_ATP + Leave_CPD66-45 -> Leave_PROTON + Leave_ADP + Leave_CPD66-46  (C)
   Genes: Leave_MtrunA17Chr3g0126781 or Leave_MtrunA17Chr3g0130091 or Leave_MtrunA17Chr8g0384191 or Leave_MtrunA17Chr7g0220391

2. 1-phosphatidylinositol-4-phosphate 5-kinase
   Leave_ATP + Leave_CPD66-46 -> Leave_PROTON + Leave_ADP + Leave_CPDDLN-4  (C)
   Genes: Leave_MtrunA17Chr5g0424301 or Leave_MtrunA17Chr8g0383551 or Leave_MtrunA17Chr3g0115111 or Leave_MtrunA17Chr1g0180261 or Leave_MtrunA17Chr5g0424111 or Leave_MtrunA17Chr8g0353121 or Leave_MtrunA17Chr8g0385201 or Leave_MtrunA17Chr7g0256301 or Leave_MtrunA17Chr3g0131001 or Leave_MtrunA17Chr8g0383331 or Leave_MtrunA17Chr3g0114791

3. 1-phosphatidylinositol 4-kinase
   Root_ATP + Root_CPD66-45 -> Root_PROTON + Root_ADP + Root_CPD66-46  (C)
   Genes: Root_MtrunA17Chr3g0126781 or Root_MtrunA17Chr3g0130091 or Root_MtrunA17Chr8g0384191 or Root_MtrunA17Chr7g0220391

4. 1-phosphatidylinositol-4-phosphate 5-kinase
   Root_ATP + Root_CPD66-46 -> Root_PROTON + Root_ADP + Root_CPDDLN-4  (C)
   Genes: Root_MtrunA17Chr5g0424301 or Root_MtrunA17Chr8g0383551 or Root_MtrunA17Chr3g0115111 or Root_MtrunA17Chr1g0180261 or Root_MtrunA17Chr5g0424111 or Root_MtrunA17Chr8g0353121 or Root_MtrunA17Chr8g0385201 or Root_MtrunA17Chr7g0256301 or Root_MtrunA17Chr3g0131001 or Root_MtrunA17Chr8g0383331 or Root_MtrunA17Chr3g0114791

5. CDP-diacylglycerol—inositol 3-phosphatidyltransferase
   NoduleI_CPD-12815 + NoduleI_MYO-INOSITOL -> NoduleI_PROTON + NoduleI_CPD66-45 + NoduleI_CMP  (C)
   Genes: NoduleI_MtrunA17Chr4g0036921

6. 1-phosphatidylinositol 4-kinase
   NoduleI_ATP + NoduleI_CPD66-45 -> NoduleI_PROTON + NoduleI_ADP + NoduleI_CPD66-46  (C)
   Genes: NoduleI_MtrunA17Chr3g0126781 or NoduleI_MtrunA17Chr3g0130091 or NoduleI_MtrunA17Chr8g0384191 or NoduleI_MtrunA17Chr7g0220391

7. phosphatidylinositol-4-phosphate 3-kinase
   NoduleI_ATP + NoduleI_CPD66-46 -> NoduleI_PROTON + NoduleI_ADP + NoduleI_CPDDLN-1  (C)

8. 1-phosphatidylinositol-4-phosphate 5-kinase
   NoduleI_ATP + NoduleI_CPD66-46 -> NoduleI_PROTON + NoduleI_ADP + NoduleI_CPDDLN-4  (C)
   Genes: NoduleI_MtrunA17Chr5g0424301 or NoduleI_MtrunA17Chr8g0383551 or NoduleI_MtrunA17Chr3g0115111 or NoduleI_MtrunA17Chr1g0180261 or NoduleI_MtrunA17Chr5g0424111 or NoduleI_MtrunA17Chr8g0353121 or NoduleI_MtrunA17Chr8g0385201 or NoduleI_MtrunA17Chr7g0256301 or NoduleI_MtrunA17Chr3g0131001 or NoduleI_MtrunA17Chr8g0383331 or NoduleI_MtrunA17Chr3g0114791

9. phosphatidylinositol-4,5-bisphosphate 3-kinase
   NoduleI_ATP + NoduleI_CPDDLN-4 -> NoduleI_PROTON + NoduleI_ADP + NoduleI_CPDDLN-3  (C)

10. CDP-diacylglycerol—inositol 3-phosphatidyltransferase
   NoduleIId_CPD-12815 + NoduleIId_MYO-INOSITOL -> NoduleIId_PROTON + NoduleIId_CPD66-45 + NoduleIId_CMP  (C)
   Genes: NoduleIId_MtrunA17Chr4g0036921

11. 1-phosphatidylinositol 4-kinase
   NoduleIId_ATP + NoduleIId_CPD66-45 -> NoduleIId_PROTON + NoduleIId_ADP + NoduleIId_CPD66-46  (C)
   Genes: NoduleIId_MtrunA17Chr3g0126781 or NoduleIId_MtrunA17Chr3g0130091 or NoduleIId_MtrunA17Chr8g0384191 or NoduleIId_MtrunA17Chr7g0220391

12. phosphatidylinositol-4-phosphate 3-kinase
   NoduleIId_ATP + NoduleIId_CPD66-46 -> NoduleIId_PROTON + NoduleIId_ADP + NoduleIId_CPDDLN-1  (C)

13. 1-phosphatidylinositol-4-phosphate 5-kinase
   NoduleIId_ATP + NoduleIId_CPD66-46 -> NoduleIId_PROTON + NoduleIId_ADP + NoduleIId_CPDDLN-4  (C)
   Genes: NoduleIId_MtrunA17Chr5g0424301 or NoduleIId_MtrunA17Chr8g0383551 or NoduleIId_MtrunA17Chr3g0115111 or NoduleIId_MtrunA17Chr1g0180261 or NoduleIId_MtrunA17Chr5g0424111 or NoduleIId_MtrunA17Chr8g0353121 or NoduleIId_MtrunA17Chr8g0385201 or NoduleIId_MtrunA17Chr7g0256301 or NoduleIId_MtrunA17Chr3g0131001 or NoduleIId_MtrunA17Chr8g0383331 or NoduleIId_MtrunA17Chr3g0114791

14. phosphatidylinositol-4,5-bisphosphate 3-kinase
   NoduleIId_ATP + NoduleIId_CPDDLN-4 -> NoduleIId_PROTON + NoduleIId_ADP + NoduleIId_CPDDLN-3  (C)

15. CDP-diacylglycerol—inositol 3-phosphatidyltransferase
   NoduleIIp_CPD-12815 + NoduleIIp_MYO-INOSITOL -> NoduleIIp_PROTON + NoduleIIp_CPD66-45 + NoduleIIp_CMP  (C)
   Genes: NoduleIIp_MtrunA17Chr4g0036921

16. 1-phosphatidylinositol 4-kinase
   NoduleIIp_ATP + NoduleIIp_CPD66-45 -> NoduleIIp_PROTON + NoduleIIp_ADP + NoduleIIp_CPD66-46  (C)
   Genes: NoduleIIp_MtrunA17Chr3g0126781 or NoduleIIp_MtrunA17Chr3g0130091 or NoduleIIp_MtrunA17Chr8g0384191 or NoduleIIp_MtrunA17Chr7g0220391

17. phosphatidylinositol-4-phosphate 3-kinase
   NoduleIIp_ATP + NoduleIIp_CPD66-46 -> NoduleIIp_PROTON + NoduleIIp_ADP + NoduleIIp_CPDDLN-1  (C)

18. 1-phosphatidylinositol-4-phosphate 5-kinase
   NoduleIIp_ATP + NoduleIIp_CPD66-46 -> NoduleIIp_PROTON + NoduleIIp_ADP + NoduleIIp_CPDDLN-4  (C)
   Genes: NoduleIIp_MtrunA17Chr5g0424301 or NoduleIIp_MtrunA17Chr8g0383551 or NoduleIIp_MtrunA17Chr3g0115111 or NoduleIIp_MtrunA17Chr1g0180261 or NoduleIIp_MtrunA17Chr5g0424111 or NoduleIIp_MtrunA17Chr8g0353121 or NoduleIIp_MtrunA17Chr8g0385201 or NoduleIIp_MtrunA17Chr7g0256301 or NoduleIIp_MtrunA17Chr3g0131001 or NoduleIIp_MtrunA17Chr8g0383331 or NoduleIIp_MtrunA17Chr3g0114791

19. phosphatidylinositol-4,5-bisphosphate 3-kinase
   NoduleIIp_ATP + NoduleIIp_CPDDLN-4 -> NoduleIIp_PROTON + NoduleIIp_ADP + NoduleIIp_CPDDLN-3  (C)

20. CDP-diacylglycerol—inositol 3-phosphatidyltransferase
   NoduleIZ_CPD-12815 + NoduleIZ_MYO-INOSITOL -> NoduleIZ_PROTON + NoduleIZ_CPD66-45 + NoduleIZ_CMP  (C)
   Genes: NoduleIZ_MtrunA17Chr4g0036921

21. 1-phosphatidylinositol 4-kinase
   NoduleIZ_ATP + NoduleIZ_CPD66-45 -> NoduleIZ_PROTON + NoduleIZ_ADP + NoduleIZ_CPD66-46  (C)
   Genes: NoduleIZ_MtrunA17Chr3g0126781 or NoduleIZ_MtrunA17Chr3g0130091 or NoduleIZ_MtrunA17Chr8g0384191 or NoduleIZ_MtrunA17Chr7g0220391

22. phosphatidylinositol-4-phosphate 3-kinase
   NoduleIZ_ATP + NoduleIZ_CPD66-46 -> NoduleIZ_PROTON + NoduleIZ_ADP + NoduleIZ_CPDDLN-1  (C)

23. 1-phosphatidylinositol-4-phosphate 5-kinase
   NoduleIZ_ATP + NoduleIZ_CPD66-46 -> NoduleIZ_PROTON + NoduleIZ_ADP + NoduleIZ_CPDDLN-4  (C)
   Genes: NoduleIZ_MtrunA17Chr5g0424301 or NoduleIZ_MtrunA17Chr8g0383551 or NoduleIZ_MtrunA17Chr3g0115111 or NoduleIZ_MtrunA17Chr1g0180261 or NoduleIZ_MtrunA17Chr5g0424111 or NoduleIZ_MtrunA17Chr8g0353121 or NoduleIZ_MtrunA17Chr8g0385201 or NoduleIZ_MtrunA17Chr7g0256301 or NoduleIZ_MtrunA17Chr3g0131001 or NoduleIZ_MtrunA17Chr8g0383331 or NoduleIZ_MtrunA17Chr3g0114791

24. phosphatidylinositol-4,5-bisphosphate 3-kinase
   NoduleIZ_ATP + NoduleIZ_CPDDLN-4 -> NoduleIZ_PROTON + NoduleIZ_ADP + NoduleIZ_CPDDLN-3  (C)

25. CDP-diacylglycerol—inositol 3-phosphatidyltransferase
   NoduleIII_CPD-12815 + NoduleIII_MYO-INOSITOL -> NoduleIII_PROTON + NoduleIII_CPD66-45 + NoduleIII_CMP  (C)
   Genes: NoduleIII_MtrunA17Chr4g0036921

26. 1-phosphatidylinositol 4-kinase
   NoduleIII_ATP + NoduleIII_CPD66-45 -> NoduleIII_PROTON + NoduleIII_ADP + NoduleIII_CPD66-46  (C)
   Genes: NoduleIII_MtrunA17Chr3g0126781 or NoduleIII_MtrunA17Chr3g0130091 or NoduleIII_MtrunA17Chr8g0384191 or NoduleIII_MtrunA17Chr7g0220391

27. phosphatidylinositol-4-phosphate 3-kinase
   NoduleIII_ATP + NoduleIII_CPD66-46 -> NoduleIII_PROTON + NoduleIII_ADP + NoduleIII_CPDDLN-1  (C)

28. 1-phosphatidylinositol-4-phosphate 5-kinase
   NoduleIII_ATP + NoduleIII_CPD66-46 -> NoduleIII_PROTON + NoduleIII_ADP + NoduleIII_CPDDLN-4  (C)
   Genes: NoduleIII_MtrunA17Chr5g0424301 or NoduleIII_MtrunA17Chr8g0383551 or NoduleIII_MtrunA17Chr3g0115111 or NoduleIII_MtrunA17Chr1g0180261 or NoduleIII_MtrunA17Chr5g0424111 or NoduleIII_MtrunA17Chr8g0353121 or NoduleIII_MtrunA17Chr8g0385201 or NoduleIII_MtrunA17Chr7g0256301 or NoduleIII_MtrunA17Chr3g0131001 or NoduleIII_MtrunA17Chr8g0383331 or NoduleIII_MtrunA17Chr3g0114791

29. phosphatidylinositol-4,5-bisphosphate 3-kinase
   NoduleIII_ATP + NoduleIII_CPDDLN-4 -> NoduleIII_PROTON + NoduleIII_ADP + NoduleIII_CPDDLN-3  (C)

Subsystem: 3-phosphoinositide biosynthesis